Path2Models BMID000000142561: Selenocompound metabolism
Organism: Chlamydia psittaci Mat116
5 reactions and 3 genes.
The model assigns no subsystems; reactions are grouped by the KEGG pathway of their KEGG reaction, so a group may be only a fragment of its pathway. Arrows are two-way because the pipeline did not curate directions.

1. Hydrogen selenide:NADP+ oxidoreductase, EC 1.8.1.2, 1.8.1.9
   2 H(+) + 3 H2O + 3 NADP(+) + hydrogen selenide <=> 5 H(+) + selenous acid + 3 NADPH  (intracellular)
   Genes: AO9_02455
   KEGG R03596

2. Selenomethionine:tRNAMet ligase (AMP-forming), EC 6.1.1.10
   diphosphate(3-) + AMP + Sem-tRNA(Met) <=> L-selenomethionine + ATP + tRNA(Met)  (intracellular)
   Genes: AO9_03325
   KEGG R04773

3. L-selenocysteine selenide-lyase (L-alanine-forming), EC 4.4.1.16
   H(+) + L-alanine zwitterion + an oxidized electron acceptor + hydrogen selenide <=> AH2 + L-selenocysteine zwitterion  (intracellular)
   Genes: AO9_00280
   KEGG R03599

4. Se-methyl-L-selenocysteine methaneselenol-lyase (deaminating; pyruvate-forming), EC 4.4.1.16
   H2O + Se-methyl-L-selenocysteine zwitterion <=> NH4(+) + pyruvate + methylselenol  (intracellular)
   Genes: AO9_00280
   KEGG R09366

5. methaneselenol:NADP+ oxidoreductase, EC 1.8.1.9
   2 H2O + 2 NADP(+) + methylselenol <=> 2 H(+) + Methylselenic acid + 2 NADPH  (intracellular)
   Genes: AO9_02455
   KEGG R09372

Genes: AO9_02455, AO9_03325, AO9_00280